alpha-Linolenic acid metabolism in Ruminococcus sp. CAG:353 & sp. 2789STDY5834938 (metagenomic species pangenome msp_0127)
Subsystem of Gut microbiome atlas model msp_0127, a genome-scale metabolic model of Ruminococcus sp. CAG:353 & sp. 2789STDY5834938 (metagenomic species pangenome msp_0127). It holds 3 reactions.
The model file names no subsystems; reactions are grouped by the subsystem or pathway that their identifiers have in BiGG, VMH, KEGG or MetaCyc, so a group may be only a fragment of its pathway.

1. rxn07681, EC 2.3.1.16
   CoA + 3-Oxo-OPC8-CoA → Acetyl-CoA + OPC6-CoA  (cytosol)

2. rxn07685, EC 2.3.1.16
   CoA + 3-Oxo-OPC6-CoA → Acetyl-CoA + OPC4-CoA  (cytosol)

3. rxn07689, EC 2.3.1.16
   CoA + 3-Oxo-OPC4-CoA → Acetyl-CoA + (+)-7-Isojasmonic acid CoA  (cytosol)